Methane metabolism in Faecalitalea cylindroides T2-87
Subsystem of 717960.3 (emmamglass/Bacterial_Pathogens_GENRE_Database), a genome-scale metabolic model of Faecalitalea cylindroides T2-87. It holds 7 reactions and 8 genes.
The model file names no subsystems; reactions are grouped by the subsystem or pathway that their identifiers have in BiGG, VMH, KEGG or MetaCyc, so a group may be only a fragment of its pathway.
Gene identifiers with a prefix, such as erb:A4V01_19470, appear to be sequence matches in KEGG and can belong to other species.

- D-arabino-6-Phospho-hex-3-ulose <=> D-fructose-6-phosphate in the cytosol. D-Arabino-Hex-3-Ulose-6-Phosphate Isomerase (EC 5.3.1.27), encoded by erb:A4V01_19470.
- ATP + D-fructose-6-phosphate <=> D-fructose-1,6-bisphosphate + ADP + H+ in the cytosol. Phosphofructokinase (EC 2.7.1.11), encoded by ciu:G4D55_08755 or fro:AALO17_07520.
- Glycerone-phosphate + Glyceraldehyde3-phosphate <=> D-fructose-1,6-bisphosphate in the cytosol. Fructose-Bisphosphate Aldolase, Putative (EC 4.1.2.13), encoded by aarg:Aargi30884_23850.
- H4MPT + L-Serine <=> 5,10-Methylenetetrahydromethanopterin + H2O + Glycine in the cytosol. 5,10-methylenetetrahydromethanopterin:glycine hydroxymethyltransferase (EC 2.1.2.-, 2.1.2.1), encoded by euc:EC1_07610.
- NADP + Formate => NADPH + CO2 in the cytosol. Formate dehydrogenase (NADP+) (EC 1.17.1.10, 1.2.1.43), encoded by dov:DSCO28_53000.
- Coenzyme F420 + H+ + H2 <=> Reduced coenzyme F420 in the cytosol. Hydrogen:Coenzyme F420 Oxidoreductase (EC 1.12.98.1), encoded by awo:Awo_c13400.
- CO2 + 3 H+ + Reducedferredoxin <=> H2O + CO + Oxidizedferredoxin in the cytosol. carbon-monoxide,water:ferredoxin oxidoreductase (EC 1.2.7.4), encoded by meb:Abm4_1437.